One subsystem of AGORA2 Helicobacter pylori Hp M9, a genome-scale metabolic model of Helicobacter pylori Hp M9, version 2.01: 99 reactions and 6 genes.
Reactions are grouped by the subsystem they have in other AGORA2 strains.

- 2-methylpropionyl-ACP,isobutyryl-ACP + proton + Malonyl-[acyl-carrier protein] => 4-methyl-3-oxo-pentanoyl-ACP + acyl carrier protein + Carbon dioxide in the cytoplasm. 2-methylpropionyl-ACPmalonyl-[acyl-carrier-protein] C-acyltransferase (decarboxylating) (EC 2.3.1.41), encoded by AYS56_RS03235 and AYS56_RS00930. MetaNetX MNXR47568.
- 4-methyl-3-oxo-pentanoyl-ACP + proton + Nicotinamide adenine dinucleotide phosphate - reduced <=> 4-methyl-3-hydroxy-pentanoyl-ACP + Nicotinamide adenine dinucleotide phosphate in the cytoplasm. 4-methyl-3-oxo-pentanoyl-ACPNADP+ oxidoreductase (EC 1.1.1.100), encoded by AYS56_RS02715 or AYS56_RS03245. MetaNetX MNXR27684.
- 3-methylbutanoyl-ACP,isovaleryl-ACP + proton + Malonyl-[acyl-carrier protein] => 5-methyl-3-oxo-hexanoyl-ACP + acyl carrier protein + Carbon dioxide in the cytoplasm. 3-methylbutanoyl-ACPmalonyl-[acyl-carrier-protein] C-acyltransferase (decarboxylating) (EC 2.3.1.41), encoded by AYS56_RS03235 and AYS56_RS00930. MetaNetX MNXR47561.
- 5-methyl-3-oxo-hexanoyl-ACP + proton + Nicotinamide adenine dinucleotide phosphate - reduced <=> 5-methyl-3-hydroxy-hexanoyl-ACP + Nicotinamide adenine dinucleotide phosphate in the cytoplasm. 5-methyl-3-oxo-hexanoyl-ACPNADP+ oxidoreductase (EC 1.1.1.100), encoded by AYS56_RS02715 or AYS56_RS03245. MetaNetX MNXR27659.
- 5-methyl-3-hydroxy-hexanoyl-ACP => 5-methyl-trans-hex-2-enoyl-ACP + Water in the cytoplasm. 5-methyl-3-hydroxy-hexanoyl-ACP hydro-lyase (EC 4.2.1.59), no gene assigned. MetaNetX MNXR27660.
- 5-methyl-trans-hex-2-enoyl-ACP + proton + Nicotinamide adenine dinucleotide - reduced => 5-methyl-hexanoyl-ACP + Nicotinamide adenine dinucleotide in the cytoplasm. 5-methyl-trans-hex-2-enoyl-ACPNAD+ oxidoreductase (A-specific) (EC 1.3.1.9), encoded by AYS56_RS00895. MetaNetX MNXR27713.
- 5-methyl-hexanoyl-ACP + proton + Malonyl-[acyl-carrier protein] => 7-methyl-3-oxo-octanoyl-ACP + acyl carrier protein + Carbon dioxide in the cytoplasm. 5-methyl-hexanoyl-ACPmalonyl-[acyl-carrier-protein] C-acyltransferase (decarboxylating) (EC 2.3.1.41), encoded by AYS56_RS00930 and AYS56_RS03235. MetaNetX MNXR47562.
- 7-methyl-3-oxo-octanoyl-ACP + proton + Nicotinamide adenine dinucleotide phosphate - reduced <=> 7-methyl-3-hydroxy-octanoyl-ACP + Nicotinamide adenine dinucleotide phosphate in the cytoplasm. 7-methyl-3-oxo-octanoyl-ACPNADP+ oxidoreductase (EC 1.1.1.100), encoded by AYS56_RS03245 or AYS56_RS02715. MetaNetX MNXR27663.
- 7-methyl-3-hydroxy-octanoyl-ACP => 7-methyl-trans-oct-2-enoyl-ACP + Water in the cytoplasm. 7-methyl-3-hydroxy-octanoyl-ACP hydro-lyase (EC 4.2.1.59), no gene assigned. MetaNetX MNXR27664.
- 7-methyl-trans-oct-2-enoyl-ACP + proton + Nicotinamide adenine dinucleotide - reduced => 7-methyl-octanoyl-ACP + Nicotinamide adenine dinucleotide in the cytoplasm. 7-methyl-trans-oct-2-enoyl-ACPNAD+ oxidoreductase (A-specific) (EC 1.3.1.9), encoded by AYS56_RS00895. MetaNetX MNXR27714.
- 7-methyl-octanoyl-ACP + proton + Malonyl-[acyl-carrier protein] => 9-methyl-3-oxo-decanoyl-ACP + acyl carrier protein + Carbon dioxide in the cytoplasm. 7-methyl-octanoyl-ACPmalonyl-[acyl-carrier-protein] C-acyltransferase (decarboxylating) (EC 2.3.1.41), encoded by AYS56_RS03235 and AYS56_RS00930. MetaNetX MNXR47563.
- 9-methyl-3-oxo-decanoyl-ACP + proton + Nicotinamide adenine dinucleotide phosphate - reduced <=> 9-methyl-3-hydroxy-decanoyl-ACP + Nicotinamide adenine dinucleotide phosphate in the cytoplasm. 9-methyl-3-oxo-decanoyl-ACPNADP+ oxidoreductase (EC 1.1.1.100), encoded by AYS56_RS03245 or AYS56_RS02715. MetaNetX MNXR27667.
- 9-methyl-3-hydroxy-decanoyl-ACP => 9-methyl-trans-dec-2-enoyl-ACP + Water in the cytoplasm. 9-methyl-3-hydroxy-decanoyl-ACP hydro-lyase (EC 4.2.1.59), no gene assigned. MetaNetX MNXR27668.
- 9-methyl-trans-dec-2-enoyl-ACP + proton + Nicotinamide adenine dinucleotide - reduced => 9-methyl-decanoyl-ACP + Nicotinamide adenine dinucleotide in the cytoplasm. 9-methyl-trans-dec-2-enoyl-ACPNAD+ oxidoreductase (A-specific) (EC 1.3.1.9), encoded by AYS56_RS00895. MetaNetX MNXR27715.
- 9-methyl-decanoyl-ACP + proton + Malonyl-[acyl-carrier protein] => 11-methyl-3-oxo-dodecanoyl-ACP + acyl carrier protein + Carbon dioxide in the cytoplasm. 9-methyl-decanoyl-ACPmalonyl-[acyl-carrier-protein] C-acyltransferase (decarboxylating) (EC 2.3.1.41), encoded by AYS56_RS00930 and AYS56_RS03235. MetaNetX MNXR47564.
- 11-methyl-3-oxo-dodecanoyl-ACP + proton + Nicotinamide adenine dinucleotide phosphate - reduced <=> 11-methyl-3-hydroxy-dodecanoyl-ACP + Nicotinamide adenine dinucleotide phosphate in the cytoplasm. 11-methyl-3-oxo-dodecanoyl-ACPNADP+ oxidoreductase (EC 1.1.1.100), encoded by AYS56_RS03245 or AYS56_RS02715. MetaNetX MNXR27671.
- 11-methyl-3-hydroxy-dodecanoyl-ACP => 11-methyl-trans-dodec-2-enoyl-ACP + Water in the cytoplasm. 11-methyl-3-hydroxy-dodecanoyl-ACP hydro-lyase (EC 4.2.1.59), no gene assigned. MetaNetX MNXR27672.
- 11-methyl-trans-dodec-2-enoyl-ACP + proton + Nicotinamide adenine dinucleotide - reduced => 11-methyl-dodecanoyl-ACP + Nicotinamide adenine dinucleotide in the cytoplasm. 11-methyl-trans-dodec-2-enoyl-ACPNAD+ oxidoreductase (A-specific) (EC 1.3.1.9), encoded by AYS56_RS00895. MetaNetX MNXR27716.
- 11-methyl-dodecanoyl-ACP + proton + Malonyl-[acyl-carrier protein] => 13-methyl-3-oxo-tetra-decanoyl-ACP + acyl carrier protein + Carbon dioxide in the cytoplasm. 11-methyl-dodecanoyl-ACPmalonyl-[acyl-carrier-protein] C-acyltransferase (decarboxylating) (EC 2.3.1.41), encoded by AYS56_RS00930 and AYS56_RS03235. MetaNetX MNXR47565.
- 13-methyl-3-oxo-tetra-decanoyl-ACP + proton + Nicotinamide adenine dinucleotide phosphate - reduced <=> 13-methyl-3-hydroxy-tetra-decanoyl-ACP + Nicotinamide adenine dinucleotide phosphate in the cytoplasm. 13-methyl-3-oxo-tetra-decanoyl-ACPNADP+ oxidoreductase (EC 1.1.1.100), encoded by AYS56_RS02715 or AYS56_RS03245. MetaNetX MNXR27675.
- 13-methyl-3-hydroxy-tetra-decanoyl-ACP => 13-methyl-trans-tetra-dec-2-enoyl-ACP + Water in the cytoplasm. 13-methyl-3-hydroxy-tetra-decanoyl-ACP hydro-lyase (EC 4.2.1.59), no gene assigned. MetaNetX MNXR27676.
- 13-methyl-trans-tetra-dec-2-enoyl-ACP + proton + Nicotinamide adenine dinucleotide - reduced => 13-methyl-tetra-decanoyl-ACP + Nicotinamide adenine dinucleotide in the cytoplasm. 13-methyl-trans-tetra-dec-2-enoyl-ACPNAD+ oxidoreductase (A-specific) (EC 1.3.1.9), encoded by AYS56_RS00895. MetaNetX MNXR27717.
- 13-methyl-tetra-decanoyl-ACP + proton + Malonyl-[acyl-carrier protein] => 15-methyl-3-oxo-hexa-decanoyl-ACP + acyl carrier protein + Carbon dioxide in the cytoplasm. 13-methyl-tetra-decanoyl-ACPmalonyl-[acyl-carrier-protein] C-acyltransferase (decarboxylating) (EC 2.3.1.41), encoded by AYS56_RS00930 and AYS56_RS03235. MetaNetX MNXR47566.
- 15-methyl-3-oxo-hexa-decanoyl-ACP + proton + Nicotinamide adenine dinucleotide phosphate - reduced <=> 15-methyl-3-hydroxy-hexa-decanoyl-ACP + Nicotinamide adenine dinucleotide phosphate in the cytoplasm. 15-methyl-3-oxo-hexa-decanoyl-ACPNADP+ oxidoreductase (EC 1.1.1.100), encoded by AYS56_RS02715 or AYS56_RS03245. MetaNetX MNXR27679.
- 15-methyl-3-hydroxy-hexa-decanoyl-ACP => 15-methyl-trans-hexa-dec-2-enoyl-ACP + Water in the cytoplasm. 15-methyl-3-hydroxy-hexa-decanoyl-ACP hydro-lyase (EC 4.2.1.59), no gene assigned. MetaNetX MNXR27680.
- 15-methyl-trans-hexa-dec-2-enoyl-ACP + proton + Nicotinamide adenine dinucleotide - reduced => 15-methyl-hexa-decanoyl-ACP + Nicotinamide adenine dinucleotide in the cytoplasm. 15-methyl-trans-hexa-dec-2-enoyl-ACPNAD+ oxidoreductase (A-specific) (EC 1.3.1.9), encoded by AYS56_RS00895. MetaNetX MNXR27718.
- 2-methylbutanoyl-ACP,2-methylbutyryl-ACP + proton + Malonyl-[acyl-carrier protein] => 4-methyl-3-oxo-hexanoyl-ACP + acyl carrier protein + Carbon dioxide in the cytoplasm. 4-methyl-3-oxo-hexanoyl-ACPmalonyl-[acyl-carrier-protein] C-acyltransferase (decarboxylating) (EC 2.3.1.41), encoded by AYS56_RS03235 and AYS56_RS00930. MetaNetX MNXR47554.
- 4-methyl-3-oxo-hexanoyl-ACP + proton + Nicotinamide adenine dinucleotide phosphate - reduced <=> 4-methyl-3-hydroxy-hexanoyl-ACP + Nicotinamide adenine dinucleotide phosphate in the cytoplasm. 4-methyl-3-oxo-hexanoyl-ACPNADP+ oxidoreductase (EC 1.1.1.100), encoded by AYS56_RS02715 or AYS56_RS03245. MetaNetX MNXR27634.
- 4-methyl-3-hydroxy-hexanoyl-ACP => 4-methyl-trans-hex-2-enoyl-ACP + Water in the cytoplasm. 4-methyl-3-hydroxy-hexanoyl-ACP hydro-lyase (EC 4.2.1.59), no gene assigned. MetaNetX MNXR27635.
- 4-methyl-trans-hex-2-enoyl-ACP + proton + Nicotinamide adenine dinucleotide - reduced => 4-methyl-hexanoyl-ACP + Nicotinamide adenine dinucleotide in the cytoplasm. 4-methyl-trans-hex-2-enoyl-ACPNAD+ oxidoreductase (A-specific) (EC 1.3.1.9), encoded by AYS56_RS00895. MetaNetX MNXR27707.
- 4-methyl-hexanoyl-ACP + proton + Malonyl-[acyl-carrier protein] => 6-methyl-3-oxo-octanoyl-ACP + acyl carrier protein + Carbon dioxide in the cytoplasm. 4-methyl-hexanoyl-ACPmalonyl-[acyl-carrier-protein] C-acyltransferase (decarboxylating) (EC 2.3.1.41), encoded by AYS56_RS00930 and AYS56_RS03235. MetaNetX MNXR47555.
- 6-methyl-3-oxo-octanoyl-ACP + proton + Nicotinamide adenine dinucleotide phosphate - reduced <=> 6-methyl-3-hydroxy-octanoyl-ACP + Nicotinamide adenine dinucleotide phosphate in the cytoplasm. 6-methyl-3-oxo-octanoyl-ACPNADP+ oxidoreductase (EC 1.1.1.100), encoded by AYS56_RS03245 or AYS56_RS02715. MetaNetX MNXR27638.
- 6-methyl-3-hydroxy-octanoyl-ACP => 6-methyl-trans-oct-2-enoyl-ACP + Water in the cytoplasm. 6-methyl-3-hydroxy-octanoyl-ACP hydro-lyase (EC 4.2.1.59), no gene assigned. MetaNetX MNXR27639.
- 6-methyl-trans-oct-2-enoyl-ACP + proton + Nicotinamide adenine dinucleotide - reduced => 6-methyl-octanoyl-ACP + Nicotinamide adenine dinucleotide in the cytoplasm. 6-methyl-trans-oct-2-enoyl-ACPNAD+ oxidoreductase (A-specific) (EC 1.3.1.9), encoded by AYS56_RS00895. MetaNetX MNXR27708.
- 6-methyl-octanoyl-ACP + proton + Malonyl-[acyl-carrier protein] => 8-methyl-3-oxo-decanoyl-ACP + acyl carrier protein + Carbon dioxide in the cytoplasm. 6-methyl-octanoyl-ACPmalonyl-[acyl-carrier-protein] C-acyltransferase (decarboxylating) (EC 2.3.1.41), encoded by AYS56_RS00930 and AYS56_RS03235. MetaNetX MNXR47556.
- 8-methyl-3-oxo-decanoyl-ACP + proton + Nicotinamide adenine dinucleotide phosphate - reduced <=> 8-methyl-3-hydroxy-decanoyl-ACP + Nicotinamide adenine dinucleotide phosphate in the cytoplasm. 8-methyl-3-oxo-decanoyl-ACPNADP+ oxidoreductase (EC 1.1.1.100), encoded by AYS56_RS03245 or AYS56_RS02715. MetaNetX MNXR27642.
- 8-methyl-3-hydroxy-decanoyl-ACP => 8-methyl-trans-dec-2-enoyl-ACP + Water in the cytoplasm. 8-methyl-3-hydroxy-decanoyl-ACP hydro-lyase (EC 4.2.1.59), no gene assigned. MetaNetX MNXR27643.
- 8-methyl-trans-dec-2-enoyl-ACP + proton + Nicotinamide adenine dinucleotide - reduced => 8-methyl-decanoyl-ACP + Nicotinamide adenine dinucleotide in the cytoplasm. 8-methyl-trans-dec-2-enoyl-ACPNAD+ oxidoreductase (A-specific) (EC 1.3.1.9), encoded by AYS56_RS00895. MetaNetX MNXR27709.
- 8-methyl-decanoyl-ACP + proton + Malonyl-[acyl-carrier protein] => 10-methyl-3-oxo-dodecanoyl-ACP + acyl carrier protein + Carbon dioxide in the cytoplasm. 8-methyl-decanoyl-ACPmalonyl-[acyl-carrier-protein] C-acyltransferase (decarboxylating) (EC 2.3.1.41), encoded by AYS56_RS03235 and AYS56_RS00930. MetaNetX MNXR47557.
- 10-methyl-3-oxo-dodecanoyl-ACP + proton + Nicotinamide adenine dinucleotide phosphate - reduced <=> 10-methyl-3-hydroxy-dodecanoyl-ACP + Nicotinamide adenine dinucleotide phosphate in the cytoplasm. 10-methyl-3-oxo-dodecanoyl-ACPNADP+ oxidoreductase (EC 1.1.1.100), encoded by AYS56_RS03245 or AYS56_RS02715. MetaNetX MNXR27646.
- 10-methyl-3-hydroxy-dodecanoyl-ACP => 10-methyl-trans-dodec-2-enoyl-ACP + Water in the cytoplasm. 10-methyl-3-hydroxy-dodecanoyl-ACP hydro-lyase (EC 4.2.1.59), no gene assigned. MetaNetX MNXR27647.
- 10-methyl-trans-dodec-2-enoyl-ACP + proton + Nicotinamide adenine dinucleotide - reduced => 10-methyl-dodecanoyl-ACP + Nicotinamide adenine dinucleotide in the cytoplasm. 10-methyl-trans-dodec-2-enoyl-ACPNAD+ oxidoreductase (A-specific) (EC 1.3.1.9), encoded by AYS56_RS00895. MetaNetX MNXR27710.
- 10-methyl-dodecanoyl-ACP + proton + Malonyl-[acyl-carrier protein] => 12-methyl-3-oxo-tetra-decanoyl-ACP + acyl carrier protein + Carbon dioxide in the cytoplasm. 10-methyl-dodecanoyl-ACPmalonyl-[acyl-carrier-protein] C-acyltransferase (decarboxylating) (EC 2.3.1.41), encoded by AYS56_RS00930 and AYS56_RS03235. MetaNetX MNXR47558.
- 12-methyl-3-oxo-tetra-decanoyl-ACP + proton + Nicotinamide adenine dinucleotide phosphate - reduced <=> 12-methyl-3-hydroxy-tetra-decanoyl-ACP + Nicotinamide adenine dinucleotide phosphate in the cytoplasm. 12-methyl-3-oxo-tetra-decanoyl-ACPNADP+ oxidoreductase (EC 1.1.1.100), encoded by AYS56_RS03245 or AYS56_RS02715. MetaNetX MNXR27650.
- 12-methyl-3-hydroxy-tetra-decanoyl-ACP => 12-methyl-trans-tetra-dec-2-enoyl-ACP + Water in the cytoplasm. 12-methyl-3-hydroxy-tetra-decanoyl-ACP hydro-lyase (EC 4.2.1.59), no gene assigned. MetaNetX MNXR27651.
- 12-methyl-trans-tetra-dec-2-enoyl-ACP + proton + Nicotinamide adenine dinucleotide - reduced => 12-methyl-tetra-decanoyl-ACP + Nicotinamide adenine dinucleotide in the cytoplasm. 12-methyl-trans-tetra-dec-2-enoyl-ACPNAD+ oxidoreductase (A-specific) (EC 1.3.1.9), encoded by AYS56_RS00895. MetaNetX MNXR27711.
- 12-methyl-tetra-decanoyl-ACP + proton + Malonyl-[acyl-carrier protein] => 14-methyl-3-oxo-hexa-decanoyl-ACP + acyl carrier protein + Carbon dioxide in the cytoplasm. 12-methyl-tetra-decanoyl-ACPmalonyl-[acyl-carrier-protein] C-acyltransferase (decarboxylating) (EC 2.3.1.41), encoded by AYS56_RS03235 and AYS56_RS00930. MetaNetX MNXR47559.
- 14-methyl-3-oxo-hexa-decanoyl-ACP + proton + Nicotinamide adenine dinucleotide phosphate - reduced <=> 14-methyl-3-hydroxy-hexa-decanoyl-ACP + Nicotinamide adenine dinucleotide phosphate in the cytoplasm. 14-methyl-3-oxo-hexa-decanoyl-ACPNADP+ oxidoreductase (EC 1.1.1.100), encoded by AYS56_RS03245 or AYS56_RS02715. MetaNetX MNXR27654.
- 14-methyl-3-hydroxy-hexa-decanoyl-ACP => 14-methyl-trans-hexa-dec-2-enoyl-ACP + Water in the cytoplasm. 14-methyl-3-hydroxy-hexa-decanoyl-ACP hydro-lyase (EC 4.2.1.59), no gene assigned. MetaNetX MNXR27655.
- 14-methyl-trans-hexa-dec-2-enoyl-ACP + proton + Nicotinamide adenine dinucleotide - reduced => 14-methyl-hexa-decanoyl-ACP + Nicotinamide adenine dinucleotide in the cytoplasm. 14-methyl-trans-hexa-dec-2-enoyl-ACPNAD+ oxidoreductase (A-specific) (EC 1.3.1.9), encoded by AYS56_RS00895. MetaNetX MNXR27712.
- 10-methyl-trans-undec-2-enoyl-ACP + proton + Nicotinamide adenine dinucleotide - reduced => 10-methyl-undecanoyl-ACP + Nicotinamide adenine dinucleotide in the cytoplasm. 10-methyl-trans-undec-2-enoyl-ACPNAD+ oxidoreductase (A-specific) (EC 1.3.1.9), encoded by AYS56_RS00895. MetaNetX MNXR27722.
- 10-methyl-undecanoyl-ACP + proton + Malonyl-[acyl-carrier protein] => 12-methyl-3-oxo-tridecanoyl-ACP + acyl carrier protein + Carbon dioxide in the cytoplasm. 10-methyl-undecanoyl-ACPmalonyl-[acyl-carrier-protein] C-acyltransferase (decarboxylating) (EC 2.3.1.41), encoded by AYS56_RS03235 and AYS56_RS00930. MetaNetX MNXR47572.
- 12-methyl-3-oxo-tridecanoyl-ACP + proton + Nicotinamide adenine dinucleotide phosphate - reduced <=> 12-methyl-3-hydroxy-tridecanoyl-ACP + Nicotinamide adenine dinucleotide phosphate in the cytoplasm. 12-methyl-3-oxo-tridecanoyl-ACPNADP+ oxidoreductase (EC 1.1.1.100), encoded by AYS56_RS02715 or AYS56_RS03245. MetaNetX MNXR27700.
- 12-methyl-trans-tridec-2-enoyl-ACP + proton + Nicotinamide adenine dinucleotide - reduced => 12-methyl-tridecanoyl-ACP + Nicotinamide adenine dinucleotide in the cytoplasm. 12-methyl-trans-tridec-2-enoyl-ACPNAD+ oxidoreductase (A-specific) (EC 1.3.1.9), encoded by AYS56_RS00895. MetaNetX MNXR27723.
- 12-methyl-tridecanoyl-ACP + proton + Malonyl-[acyl-carrier protein] => 14-methyl-3-oxo-pentadecanoyl-ACP + acyl carrier protein + Carbon dioxide in the cytoplasm. 12-methyl-tridecanoyl-ACPmalonyl-[acyl-carrier-protein] C-acyltransferase (decarboxylating) (EC 2.3.1.41), encoded by AYS56_RS00930 and AYS56_RS03235. MetaNetX MNXR47573.
- 14-methyl-3-oxo-pentadecanoyl-ACP + proton + Nicotinamide adenine dinucleotide phosphate - reduced <=> 14-methyl-3-hydroxy-pentadecanoyl-ACP + Nicotinamide adenine dinucleotide phosphate in the cytoplasm. 14-methyl-3-oxo-pentadecanoyl-ACPNADP+ oxidoreductase (EC 1.1.1.100), encoded by AYS56_RS03245 or AYS56_RS02715. MetaNetX MNXR27704.
- 14-methyl-trans-pentadec-2-enoyl-ACP + proton + Nicotinamide adenine dinucleotide - reduced => 14-methyl-pentadecanoyl-ACP + Nicotinamide adenine dinucleotide in the cytoplasm. 14-methyl-trans-pentadec-2-enoyl-ACPNAD+ oxidoreductase (A-specific) (EC 1.3.1.9), encoded by AYS56_RS00895. MetaNetX MNXR27724.
- 4-methyl-trans-pent-2-enoyl-ACP + proton + Nicotinamide adenine dinucleotide - reduced => 4-methyl-pentanoyl-ACP + Nicotinamide adenine dinucleotide in the cytoplasm. 4-methyl-trans-pent-2-enoyl-ACPNAD+ oxidoreductase (A-specific) (EC 1.3.1.9), encoded by AYS56_RS00895. MetaNetX MNXR27719.
- 4-methyl-pentanoyl-ACP + proton + Malonyl-[acyl-carrier protein] => 6-methyl-3-oxo-heptanoyl-ACP + acyl carrier protein + Carbon dioxide in the cytoplasm. 4-methyl-pentanoyl-ACPmalonyl-[acyl-carrier-protein] C-acyltransferase (decarboxylating) (EC 2.3.1.41), encoded by AYS56_RS00930 and AYS56_RS03235. MetaNetX MNXR47569.
- 6-methyl-3-oxo-heptanoyl-ACP + proton + Nicotinamide adenine dinucleotide phosphate - reduced <=> 6-methyl-3-hydroxy-heptanoyl-ACP + Nicotinamide adenine dinucleotide phosphate in the cytoplasm. 6-methyl-3-oxo-heptanoyl-ACPNADP+ oxidoreductase (EC 1.1.1.100), encoded by AYS56_RS02715 or AYS56_RS03245. MetaNetX MNXR27688.
- 6-methyl-trans-hept-2-enoyl-ACP + proton + Nicotinamide adenine dinucleotide - reduced => 6-methyl-heptanoyl-ACP + Nicotinamide adenine dinucleotide in the cytoplasm. 6-methyl-trans-hept-2-enoyl-ACPNAD+ oxidoreductase (A-specific) (EC 1.3.1.9), encoded by AYS56_RS00895. MetaNetX MNXR27720.
- 6-methyl-heptanoyl-ACP + proton + Malonyl-[acyl-carrier protein] => 8-methyl-3-oxo-nonanoyl-ACP + acyl carrier protein + Carbon dioxide in the cytoplasm. 6-methyl-heptanoyl-ACPmalonyl-[acyl-carrier-protein] C-acyltransferase (decarboxylating) (EC 2.3.1.41), encoded by AYS56_RS03235 and AYS56_RS00930. MetaNetX MNXR47570.
- 8-methyl-3-oxo-nonanoyl-ACP + proton + Nicotinamide adenine dinucleotide phosphate - reduced <=> 8-methyl-3-hydroxy-nonanoyl-ACP + Nicotinamide adenine dinucleotide phosphate in the cytoplasm. 8-methyl-3-oxo-nonanoyl-ACPNADP+ oxidoreductase (EC 1.1.1.100), encoded by AYS56_RS03245 or AYS56_RS02715. MetaNetX MNXR27692.
- 8-methyl-trans-non-2-enoyl-ACP + proton + Nicotinamide adenine dinucleotide - reduced => 8-methyl-nonanoyl-ACP + Nicotinamide adenine dinucleotide in the cytoplasm. 8-methyl-trans-non-2-enoyl-ACPNAD+ oxidoreductase (A-specific) (EC 1.3.1.9), encoded by AYS56_RS00895. MetaNetX MNXR27721.
- 8-methyl-nonanoyl-ACP + proton + Malonyl-[acyl-carrier protein] => 10-methyl-3-oxo-undecanoyl-ACP + acyl carrier protein + Carbon dioxide in the cytoplasm. 8-methyl-nonanoyl-ACPmalonyl-[acyl-carrier-protein] C-acyltransferase (decarboxylating) (EC 2.3.1.41), encoded by AYS56_RS00930 and AYS56_RS03235. MetaNetX MNXR47571.
- 10-methyl-3-oxo-undecanoyl-ACP + proton + Nicotinamide adenine dinucleotide phosphate - reduced <=> 10-methyl-3-hydroxy-undecanoyl-ACP + Nicotinamide adenine dinucleotide phosphate in the cytoplasm. 10-methyl-3-oxo-undecanoyl-ACPNADP+ oxidoreductase (EC 1.1.1.100), encoded by AYS56_RS03245 or AYS56_RS02715. MetaNetX MNXR27696.
- Acetyl-ACP + proton + Malonyl-[acyl-carrier protein] => acyl carrier protein + Acetoacetyl-ACP + Carbon dioxide in the cytoplasm. beta-ketoacyl-ACP synthase (EC 2.3.1.41), encoded by AYS56_RS03235 and AYS56_RS00930. MetaNetX MNXR83172.
- Acetoacetyl-ACP + proton + Nicotinamide adenine dinucleotide phosphate - reduced <=> (3R)-3-Hydroxyacyl-[acyl-carrier protein] + Nicotinamide adenine dinucleotide phosphate in the cytoplasm. 3-oxoacyl-[acyl-carrier-protein] reductase (n-C4:0) (EC 1.1.1.100), encoded by AYS56_RS03245 or AYS56_RS02715 or WP_001160858.1. MetaNetX MNXR74285.
- (3R)-3-Hydroxyacyl-[acyl-carrier protein] => But-2-enoyl-[acyl-carrier protein] + Water in the cytoplasm. 3-hydroxyacyl-[acyl-carrier-protein] dehydratase (n-C4:0) (EC 4.2.1.59), no gene assigned. MetaNetX MNXR71008.
- But-2-enoyl-[acyl-carrier protein] + proton + Nicotinamide adenine dinucleotide - reduced => Butyryl-ACP (n-C4:0ACP) + Nicotinamide adenine dinucleotide in the cytoplasm. enoyl-[acyl-carrier-protein] reductase (NADH) (n-C4:0) (EC 1.3.1.9), encoded by AYS56_RS00895.
- Butyryl-ACP (n-C4:0ACP) + proton + Malonyl-[acyl-carrier protein] => 3-Oxohexanoyl-[acyl-carrier protein] + acyl carrier protein + Carbon dioxide in the cytoplasm. 3-oxoacyl-[acyl-carrier-protein] synthase (n-C6:0) (EC 2.3.1.41), encoded by AYS56_RS00930 and AYS56_RS03235. MetaNetX MNXR81385.
- 3-Oxohexanoyl-[acyl-carrier protein] + proton + Nicotinamide adenine dinucleotide phosphate - reduced <=> (R)-3-Hydroxyhexanoyl-[acyl-carrier protein] + Nicotinamide adenine dinucleotide phosphate in the cytoplasm. 3-oxoacyl-[acyl-carrier-protein] reductase (n-C6:0) (EC 1.1.1.100), encoded by AYS56_RS03245 or AYS56_RS02715 or WP_001160858.1. MetaNetX MNXR68190.
- (R)-3-Hydroxyhexanoyl-[acyl-carrier protein] => Water + trans-Hex-2-enoyl-[acyl-carrier protein] in the cytoplasm. 3-hydroxyacyl-[acyl-carrier-protein] dehydratase (n-C6:0) (EC 4.2.1.59), no gene assigned. MetaNetX MNXR68177.
- proton + Nicotinamide adenine dinucleotide - reduced + trans-Hex-2-enoyl-[acyl-carrier protein] => Hexanoyl-ACP (n-C6:0ACP) + Nicotinamide adenine dinucleotide in the cytoplasm. enoyl-[acyl-carrier-protein] reductase (NADH) (n-C6:0) (EC 1.3.1.9), encoded by AYS56_RS00895. MetaNetX MNXR68780.
- proton + Hexanoyl-ACP (n-C6:0ACP) + Malonyl-[acyl-carrier protein] => 3-Oxooctanoyl-[acyl-carrier protein] + acyl carrier protein + Carbon dioxide in the cytoplasm. 3-oxoacyl-[acyl-carrier-protein] synthase (n-C8:0) (EC 2.3.1.41), encoded by AYS56_RS00930 and AYS56_RS03235. MetaNetX MNXR81386.
- 3-Oxooctanoyl-[acyl-carrier protein] + proton + Nicotinamide adenine dinucleotide phosphate - reduced <=> (R)-3-Hydroxyoctanoyl-[acyl-carrier protein] + Nicotinamide adenine dinucleotide phosphate in the cytoplasm. 3-oxoacyl-[acyl-carrier-protein] reductase (n-C8:0) (EC 1.1.1.100), encoded by AYS56_RS03245 or AYS56_RS02715 or WP_001160858.1. MetaNetX MNXR68191.
- (R)-3-Hydroxyoctanoyl-[acyl-carrier protein] => Water + trans-Oct-2-enoyl-[acyl-carrier protein] in the cytoplasm. 3-hydroxyacyl-[acyl-carrier-protein] dehydratase (n-C8:0) (EC 4.2.1.59), no gene assigned. MetaNetX MNXR68178.
- proton + Nicotinamide adenine dinucleotide - reduced + trans-Oct-2-enoyl-[acyl-carrier protein] => Nicotinamide adenine dinucleotide + Octanoyl-ACP (n-C8:0ACP) in the cytoplasm. enoyl-[acyl-carrier-protein] reductase (NADH) (n-C8:0) (EC 1.3.1.9), encoded by AYS56_RS00895. MetaNetX MNXR68782.
- proton + Malonyl-[acyl-carrier protein] + Octanoyl-ACP (n-C8:0ACP) => 3-Oxodecanoyl-[acyl-carrier protein] + acyl carrier protein + Carbon dioxide in the cytoplasm. 3-oxoacyl-[acyl-carrier-protein] synthase (n-C10:0) (EC 2.3.1.41), encoded by AYS56_RS00930 and AYS56_RS03235. MetaNetX MNXR81380.
- 3-Oxodecanoyl-[acyl-carrier protein] + proton + Nicotinamide adenine dinucleotide phosphate - reduced <=> (R)-3-Hydroxydecanoyl-[acyl-carrier protein] + Nicotinamide adenine dinucleotide phosphate in the cytoplasm. 3-oxoacyl-[acyl-carrier-protein] reductase (n-C10:0) (EC 1.1.1.100), encoded by AYS56_RS03245 or AYS56_RS02715 or WP_001160858.1. MetaNetX MNXR68183.
- (R)-3-Hydroxydecanoyl-[acyl-carrier protein] => Water + trans-Dec-2-enoyl-[acyl-carrier protein] in the cytoplasm. 3-hydroxyacyl-[acyl-carrier-protein] dehydratase (n-C10:0) (EC 4.2.1.59), no gene assigned. MetaNetX MNXR68167.
- proton + Nicotinamide adenine dinucleotide - reduced + trans-Dec-2-enoyl-[acyl-carrier protein] => Decanoyl-ACP (n-C10:0ACP) + Nicotinamide adenine dinucleotide in the cytoplasm. enoyl-[acyl-carrier-protein] reductase (NADH) (n-C10:0) (EC 1.3.1.9), encoded by AYS56_RS00895. MetaNetX MNXR68768.
- Decanoyl-ACP (n-C10:0ACP) + proton + Malonyl-[acyl-carrier protein] => 3-Oxododecanoyl-[acyl-carrier protein] + acyl carrier protein + Carbon dioxide in the cytoplasm. 3-oxoacyl-[acyl-carrier-protein] synthase (n-C12:0) (EC 2.3.1.41), encoded by AYS56_RS00930 and AYS56_RS03235. MetaNetX MNXR81381.
- 3-Oxododecanoyl-[acyl-carrier protein] + proton + Nicotinamide adenine dinucleotide phosphate - reduced <=> (R)-3-Hydroxydodecanoyl-[acyl-carrier protein] + Nicotinamide adenine dinucleotide phosphate in the cytoplasm. 3-oxoacyl-[acyl-carrier-protein] reductase (n-C12:0) (EC 1.1.1.100), encoded by AYS56_RS03245 or AYS56_RS02715 or WP_001160858.1. MetaNetX MNXR68184.
- (R)-3-Hydroxydodecanoyl-[acyl-carrier protein] => Water + trans-Dodec-2-enoyl-[acyl-carrier protein] in the cytoplasm. 3-hydroxyacyl-[acyl-carrier-protein] dehydratase (n-C12:0) (EC 4.2.1.59), no gene assigned. MetaNetX MNXR68168.
- proton + Nicotinamide adenine dinucleotide - reduced + trans-Dodec-2-enoyl-[acyl-carrier protein] => Dodecanoyl-ACP (n-C12:0ACP) + Nicotinamide adenine dinucleotide in the cytoplasm. enoyl-[acyl-carrier-protein] reductase (NADH) (n-C12:0) (EC 1.3.1.9), encoded by AYS56_RS00895. MetaNetX MNXR68770.
- Dodecanoyl-ACP (n-C12:0ACP) + proton + Malonyl-[acyl-carrier protein] => 3-Oxotetradecanoyl-[acyl-carrier protein] + acyl carrier protein + Carbon dioxide in the cytoplasm. 3-oxoacyl-[acyl-carrier-protein] synthase (n-C14:0) (EC 2.3.1.41), encoded by AYS56_RS00930 and AYS56_RS03235. MetaNetX MNXR81382.
- 3-Oxotetradecanoyl-[acyl-carrier protein] + proton + Nicotinamide adenine dinucleotide phosphate - reduced <=> (R)-3-Hydroxytetradecanoyl-[acyl-carrier protein] + Nicotinamide adenine dinucleotide phosphate in the cytoplasm. 3-oxoacyl-[acyl-carrier-protein] reductase (n-C14:0) (EC 1.1.1.100), encoded by AYS56_RS02715 or AYS56_RS03245 or WP_001160858.1. MetaNetX MNXR68185.
- (R)-3-Hydroxytetradecanoyl-[acyl-carrier protein] => Water + trans-Tetradec-2-enoyl-[acyl-carrier protein] in the cytoplasm. 3-hydroxyacyl-[acyl-carrier-protein] dehydratase (n-C14:0) (EC 4.2.1.59), no gene assigned. MetaNetX MNXR68170.
- proton + Nicotinamide adenine dinucleotide - reduced + trans-Tetradec-2-enoyl-[acyl-carrier protein] => Myristoyl-ACP (n-C14:0ACP) + Nicotinamide adenine dinucleotide in the cytoplasm. enoyl-[acyl-carrier-protein] reductase (NADH) (n-C14:0) (EC 1.3.1.9), encoded by AYS56_RS00895. MetaNetX MNXR68773.
- proton + Malonyl-[acyl-carrier protein] + Myristoyl-ACP (n-C14:0ACP) => 3-Oxohexadecanoyl-[acyl-carrier protein] + acyl carrier protein + Carbon dioxide in the cytoplasm. 3-oxoacyl-[acyl-carrier-protein] synthase (n-C16:0) (EC 2.3.1.41), encoded by AYS56_RS00930 and AYS56_RS03235. MetaNetX MNXR81383.
- 3-Oxohexadecanoyl-[acyl-carrier protein] + proton + Nicotinamide adenine dinucleotide phosphate - reduced <=> R-3-hydroxypalmitoyl-[acyl-carrier protein] + Nicotinamide adenine dinucleotide phosphate in the cytoplasm. 3-oxoacyl-[acyl-carrier-protein] reductase (n-C16:0) (EC 1.1.1.100), encoded by AYS56_RS03245 or AYS56_RS02715 or WP_001160858.1. MetaNetX MNXR68186.
- R-3-hydroxypalmitoyl-[acyl-carrier protein] => Water + trans-Hexadec-2-enoyl-[acyl-carrier protein] in the cytoplasm. 3-hydroxyacyl-[acyl-carrier-protein] dehydratase (n-C16:0) (EC 4.2.1.59), no gene assigned. MetaNetX MNXR68172.
- proton + Nicotinamide adenine dinucleotide - reduced + trans-Hexadec-2-enoyl-[acyl-carrier protein] => Nicotinamide adenine dinucleotide + Palmitoyl-ACP (n-C16:0ACP) in the cytoplasm. enoyl-[acyl-carrier-protein] reductase (NADH) (n-C16:0) (EC 1.3.1.9), encoded by AYS56_RS00895. MetaNetX MNXR74372.
- proton + Malonyl-[acyl-carrier protein] + Palmitoyl-ACP (n-C16:0ACP) => 3-Oxooctadecanoyl-[acyl-carrier protein] + acyl carrier protein + Carbon dioxide in the cytoplasm. 3-oxoacyl-[acyl-carrier-protein] synthase (n-C18:0) (EC 2.3.1.41), encoded by AYS56_RS03235 and AYS56_RS00930. MetaNetX MNXR79893.
- 3-Oxooctadecanoyl-[acyl-carrier protein] + proton + Nicotinamide adenine dinucleotide phosphate - reduced <=> (R)-3-Hydroxyoctadecanoyl-[acyl-carrier protein] + Nicotinamide adenine dinucleotide phosphate in the cytoplasm. 3-oxoacyl-[acyl-carrier-protein] reductase (n-C18:0) (EC 1.1.1.100), encoded by AYS56_RS02715 or AYS56_RS03245. MetaNetX MNXR27735.
- (R)-3-Hydroxyoctadecanoyl-[acyl-carrier protein] => Water + trans-octadec-2-enoyl-[acyl-carrier protein] in the cytoplasm. 3-hydroxyacyl-[acyl-carrier-protein] dehydratase (n-C18:0) (EC 4.2.1.59), no gene assigned. MetaNetX MNXR27736.
- proton + Nicotinamide adenine dinucleotide - reduced + trans-octadec-2-enoyl-[acyl-carrier protein] => Nicotinamide adenine dinucleotide + Octadecanoyl-ACP (n-C18:0ACP) in the cytoplasm. enoyl-[acyl-carrier-protein] reductase (NADH) (n-C18:0) (EC 1.3.1.9), encoded by AYS56_RS00895. MetaNetX MNXR27738.
- 3-Oxostearoyl-ACP + proton + Nicotinamide adenine dinucleotide phosphate - reduced => 3-Hydroxystearoyl-ACP + Nicotinamide adenine dinucleotide phosphate in the cytoplasm. Fatty Acid Synthase Polyunsaturated Fatty Acid Biosynthesis (EC 2.3.1.85), encoded by WP_001160858.1. MetaNetX MNXR68187.

Genes: AYS56_RS03245, AYS56_RS02715, WP_001160858.1, AYS56_RS00930, AYS56_RS03235, AYS56_RS00895

Subsystem: Fatty acid synthesis